AGORA2 Escherichia coli KTE100: Alanine and aspartate metabolism
Organism: Escherichia coli KTE100
12 reactions and 17 genes.

1. Alanine Racemase (ALAR), EC 5.1.1.1
   L-alanine <-> D-alanine  (cytosol)
   Genes: 1182699.3.250.peg or 1182699.3.2017.peg
   Rhea 20252; KEGG R00401; MetaNetX MNXR95693

2. D-alanine--D-alanine ligase (EC 6.3.2.4) (ALAALA)
   2 D-alanine + ATP -> ADP + D-Alanyl-D-alanine + H+ + phosphate  (cytosol)
   MetaNetX MNXR614

3. D-Amino acid dehydrogenase (DAAD), EC 1.4.99.1
   D-alanine + FAD + H2O -> FADH2 + Ammonium + Pyruvate  (cytosol)
   Genes: A1WK_RS14825 or WP_001266908.1
   MetaNetX MNXR82105

4. N-Acetyl-L-Aspartate Amidohydrolase (NACASPAH), EC 3.5.1.15
   N-acetyl-L-aspartate(2-) + H2O -> Acetate + L-aspartate  (cytosol)
   Genes: A1WK_RS11735
   MetaNetX MNXR101806

5. Argininosuccinate Synthase (ARGSS), EC 6.3.4.5
   L-aspartate + ATP + L-citrulline -> AMP + N(omega)-(L-Arginino)succinate + H+ + Diphosphate  (cytosol)
   Genes: 1182699.3.4334_23.peg
   Rhea 10935; KEGG R01954; MetaNetX MNXR95949

6. Argininosuccinate Lyase (ARGSL), EC 4.3.2.1
   N(omega)-(L-Arginino)succinate <-> L-arginine + Fumarate  (cytosol)
   Genes: 1182699.3.158_26.peg or 1182699.3.1957_25.peg
   Rhea 24023; KEGG R01086; MetaNetX MNXR95948

7. Asparagine Synthase (Glutamine-Hydrolysing) (ASNS1), EC 6.3.5.4
   L-aspartate + ATP + L-glutamine + H2O -> AMP + L-asparagine + L-glutamate + H+ + Diphosphate  (cytosol)
   Genes: 1182699.3.1415_11.peg
   Rhea 12231; KEGG R00578; MetaNetX MNXR96059

8. L Aspartate ammonia ligase ADP forming (ASPNH4L)
   L-aspartate + ATP + Ammonium <-> ADP + L-asparagine + H+ + phosphate  (cytosol)
   Genes: A1WK_RS05005
   MetaNetX MNXR93660

9. L-Asparagine Amidohydrolase / Cyanoamino Acid Metabolism / Nitrogen Metabolism Ec:3.5.1.1 Ec:3.5.1.38 (r0127)
   L-asparagine + H2O -> L-aspartate + Ammonium  (cytosol)
   Genes: 1182699.3.2683_16.peg or 1182699.3.4067_15.peg
   MetaNetX MNXR81754

10. asparagine synthetase (ASNS2), EC 6.3.1.1
   L-aspartate + ATP + Ammonium -> AMP + L-asparagine + H+ + Diphosphate  (cytosol)
   Genes: 1182699.3.4969.peg
   MetaNetX MNXR81756

11. L-aspartase (ASPT), EC 4.3.1.1
   L-aspartate -> Fumarate + Ammonium  (cytosol)
   Genes: A1WK_RS22435 or WP_001385092.1
   Rhea 16604; KEGG R00490; MetaNetX MNXR96099

12. Aspartate Transaminase (ASPTA), EC 2.6.1.1
   2-Oxoglutarate + L-aspartate <-> L-glutamate + Oxaloacetate  (cytosol)
   Genes: 1182699.3.1745.peg or 1182699.3.2324.peg
   Rhea 21827; KEGG R00355; MetaNetX MNXR96079

Genes: 1182699.3.250.peg, 1182699.3.2017.peg, 1182699.3.158_26.peg, 1182699.3.1957_25.peg, 1182699.3.4334_23.peg, 1182699.3.1415_11.peg, 1182699.3.4969.peg, A1WK_RS05005, A1WK_RS22435, WP_001385092.1, 1182699.3.1745.peg, 1182699.3.2324.peg, A1WK_RS14825, WP_001266908.1, A1WK_RS11735, 1182699.3.2683_16.peg, 1182699.3.4067_15.peg